SRR9220652.asm1 (Gibbons-Lab/2021_microbiome_course_data): Energy Production and Conversion
Organism: an organism or community that the file does not name
5 reactions and 6 genes.
The model file names no subsystems; reactions are grouped by the subsystem or pathway that their identifiers have in BiGG, VMH, KEGG or MetaCyc, so a group may be only a fragment of its pathway.

1. Salicin 6-phosphate glucohydrolase (6PHBG2)
   H2O + Salicin 6-phosphate ⇌ 2-(Hydroxymethyl)phenol + Beta D glucose 6 phosphate  (cytosol)
   Genes: k141_168_33

2. Acetolactate synthase (ACLS_a), EC 2.2.1.6
   H+ + Pyruvate + Thiamine diphosphate → CO2 + Hydroxy ethyl Thiamin diphosphate  (cytosol)
   Genes: k141_40_55 and k141_40_56

3. Glyceraldehyde-3-phosphate dehydrogenase (GAPD_1)
   Glyceraldehyde 3-phosphate + NAD+ + Phosphate → 3-Phospho-D-glyceroyl phosphate + NADH + H+  (cytosol)
   Genes: k141_89_13

4. Phosphofructokinase (s7p) (PFK_4)
   ATP + Sedoheptulose 7-phosphate → ADP + Sedoheptulose 1,7-bisphosphate + H+  (cytosol)
   Genes: k141_24_2

5. Pyruvate:menaquinone oxidoreductase (POX3)
   H2O + Menaquinone 7 + Pyruvate → Acetate + CO2 + Menaquinol 7  (cytosol)
   Genes: k141_148_5